A KEGG organism pathway
Organism: Microbacterium paraoxydans (Prokaryotes > Bacteria > Actinomycetota > Microbacterium) (part 6 of 6)
The steps and any description are KEGG's general ones. This genome's genes are matched to them by orthology.

Further reactions
Propanoate <=> Propanoyl-CoA. ATP + Propanoate + CoA <=> AMP + Diphosphate + Propanoyl-CoA (R00925, EC 6.2.1.1). Catalysed by acetyl-CoA synthetase: acs, IZR02_16205.
Propanoate <=> Propanoyl phosphate. ATP + Propanoate <=> ADP + Propanoyl phosphate (R01353, EC 2.7.2.1). Catalysed by acetate kinase: IZR02_12575.
D-Tagatose 6-phosphate <=> D-Tagatose 1,6-bisphosphate. D-Tagatose 6-phosphate + ATP <=> D-Tagatose 1,6-bisphosphate + ADP (R03236, EC 2.7.1.11). Catalysed by ATP-dependent phosphofructokinase / diphosphate-dependent phosphofructokinase: IZR02_06730.
myo-Inositol 4-phosphate <=> myo-Inositol. myo-Inositol 4-phosphate + H2O <=> myo-Inositol + Orthophosphate (R01186, EC 3.1.3.25). Catalysed by myo-inositol-1(or 4)-monophosphatase: IZR02_03670.
Glycerone <=> Glycerone phosphate. Phosphoenolpyruvate + Glycerone <=> Pyruvate + Glycerone phosphate (R01012, EC 2.7.1.121). Catalysed by phosphoenolpyruvate---glycerone phosphotransferase subunit DhaK: dhaK (IZR02_04600); phosphoenolpyruvate---glycerone phosphotransferase subunit DhaL: dhaL (IZR02_04605).
Agmatine <=> N-Carbamoylputrescine. Agmatine + H2O <=> N-Carbamoylputrescine + Ammonia (R01416, EC 3.5.3.12). Catalysed by agmatine deiminase: IZR02_10535.
Putrescine <=> 4-Aminobutyraldehyde. Putrescine + Oxygen + H2O <=> 4-Aminobutyraldehyde + Ammonia + Hydrogen peroxide (R01151, EC 1.4.3.10). Catalysed by putrescine oxidase: IZR02_12820.
4-Aminobutyraldehyde <=> 4-Aminobutanoate. 4-Aminobutyraldehyde + NADP+ + H2O <=> 4-Aminobutanoate + NADPH + H+ (R01986, EC 1.2.1.3). Catalysed by aldehyde dehydrogenase (NAD+): IZR02_09915.
4-Aminobutyraldehyde <=> 4-Aminobutanoate. 4-Aminobutyraldehyde + NAD+ + H2O <=> 4-Aminobutanoate + NADH + H+ (R02549, EC 1.2.1.3). Catalysed by aldehyde dehydrogenase (NAD+): IZR02_09915.
N-Methylputrescine <=> 1-Methylpyrrolinium. N-Methylputrescine + Oxygen + H+ <=> 1-Methylpyrrolinium + Hydrogen peroxide + Ammonia (R04027, EC 1.4.3.21). Catalysed by primary-amine oxidase: IZR02_04800.
Putrescine <=> N-Acetylputrescine. Acetyl-CoA + Putrescine <=> CoA + N-Acetylputrescine (R01154, EC 2.3.1.57). Catalysed by diamine N-acetyltransferase: IZR02_04370.
3,4-Dihydroxymandelaldehyde <=> 3,4-Dihydroxyphenylethyleneglycol. 3,4-Dihydroxyphenylethyleneglycol + NAD+ <=> 3,4-Dihydroxymandelaldehyde + NADH + H+ (R04880, EC 1.1.1.1). Catalysed by S-(hydroxymethyl)glutathione dehydrogenase / alcohol dehydrogenase: IZR02_09360; alcohol dehydrogenase, propanol-preferring: IZR02_03105.
L-Glutamate 5-semialdehyde <=> L-Glutamate. L-Glutamate 5-semialdehyde + NAD+ + H2O <=> L-Glutamate + NADH + H+ (R00245, EC 1.2.1.88). Catalysed by RHH-type transcriptional regulator, proline utilization regulon repressor / proline dehydrogenase / delta 1-pyrroline-5-carboxylate dehydrogenase: IZR02_14680, IZR02_15430.
Parapyruvate <=> Pyruvate. Parapyruvate <=> 2 Pyruvate (R00008, EC 4.1.3.17). Catalysed by 4-hydroxy-4-methyl-2-oxoglutarate aldolase: ligK (IZR02_17800).
UDP-L-arabinose <=> UDP-L-arabinofuranose (R09009, EC 5.4.99.9). Catalysed by UDP-galactopyranose mutase: glf.
sn-Glycerol 3-phosphate <=> Glycerol. sn-Glycerol 3-phosphate + H2O <=> Glycerol + Orthophosphate (R00841, EC 3.1.3.21). Catalysed by glycerol-1-phosphatase: IZR02_10650.
sn-Glycerol 3-phosphate <=> Glycerone phosphate. sn-Glycerol 3-phosphate + NAD+ <=> Glycerone phosphate + NADH + H+ (R00842, EC 1.1.1.94). Catalysed by glycerol-3-phosphate dehydrogenase (NAD(P)+): IZR02_07385.
sn-Glycerol 3-phosphate <=> Glycerone phosphate. sn-Glycerol 3-phosphate + NADP+ <=> Glycerone phosphate + NADPH + H+ (R00844, EC 1.1.1.94). Catalysed by glycerol-3-phosphate dehydrogenase (NAD(P)+): IZR02_07385.
sn-Glycerol 3-phosphate <=> Glycerol. ATP + Glycerol <=> ADP + sn-Glycerol 3-phosphate (R00847, EC 2.7.1.30). Catalysed by glycerol kinase: glpK (IZR02_07510).
sn-Glycerol 3-phosphate <=> Glycerone phosphate. sn-Glycerol 3-phosphate + FAD <=> Glycerone phosphate + FADH2 (R00848, EC 1.1.5.3). Catalysed by glycerol-3-phosphate dehydrogenase: IZR02_07520, IZR02_08715.
Acylglycerone phosphate <=> O-Alkylglycerone phosphate. Acylglycerone phosphate + Long-chain alcohol <=> O-Alkylglycerone phosphate + Long-chain acid anion (R04311, EC 2.5.1.26). Catalysed by alkyldihydroxyacetonephosphate synthase: IZR02_08705.
1,2-Diacyl-sn-glycerol <=> Phosphatidate. ATP + 1,2-Diacyl-sn-glycerol <=> ADP + Phosphatidate (R02240, EC 2.7.1.107). Catalysed by diacylglycerol kinase (ATP): IZR02_08700.
1,2-Diacyl-sn-glycerol <=> 1,2-Diacyl-3-alpha-D-glucosyl-sn-glycerol. UDP-glucose + 1,2-Diacyl-sn-glycerol <=> UDP + 1,2-Diacyl-3-alpha-D-glucosyl-sn-glycerol (R10850, EC 2.4.1.337). Catalysed by 1,2-diacylglycerol 3-alpha-glucosyltransferase: IZR02_15475.
N-Acetyl-D-glucosamine 6-phosphate <=> D-Glucosamine 6-phosphate. N-Acetyl-D-glucosamine 6-phosphate + H2O <=> D-Glucosamine 6-phosphate + Acetate (R02059, EC 3.5.1.25). Catalysed by N-acetylglucosamine-6-phosphate deacetylase: IZR02_01155, IZR02_04435.
N-Acetyl-D-glucosamine 6-phosphate <=> N-Acetyl-D-mannosamine 6-phosphate (R02087, EC 5.1.3.9). Catalysed by N-acylglucosamine-6-phosphate 2-epimerase: IZR02_01450, IZR02_16280.
N-Acetyl-D-glucosamine 6-phosphate <=> N-Acetylmuramic acid 6-phosphate. (R)-Lactate + N-Acetyl-D-glucosamine 6-phosphate <=> N-Acetylmuramic acid 6-phosphate + H2O (R08555, EC 4.2.1.126). Catalysed by N-acetylmuramic acid 6-phosphate etherase: murQ (IZR02_04795), murQ (IZR02_15345).
Taurocholate <=> Cholic acid. Taurocholate + H2O <=> Cholic acid + Taurine (R02797, EC 3.5.1.24). Catalysed by choloylglycine hydrolase: bsh (IZR02_00865).
Glycocholate <=> Cholic acid. Glycocholate + H2O <=> Cholic acid + Glycine (R05835, EC 3.5.1.24). Catalysed by choloylglycine hydrolase: bsh.
Globotriaosylceramide <=> Globoside. H2O + Globoside <=> N-Acetyl-D-galactosamine + Globotriaosylceramide (R05963, EC 3.2.1.52). Catalysed by hexosaminidase: IZR02_04440.
GM3 <=> GM2. GM2 + H2O <=> GM3 + N-Acetyl-D-galactosamine (R06004, EC 3.2.1.52). Catalysed by hexosaminidase: IZR02_04440.
CDP-diacylglycerol <=> Phosphatidylglycerophosphate. CDP-diacylglycerol + sn-Glycerol 3-phosphate <=> CMP + Phosphatidylglycerophosphate (R01801, EC 2.7.8.5). Catalysed by CDP-diacylglycerol---glycerol-3-phosphate 3-phosphatidyltransferase: pgsA (IZR02_06925).
Cardiolipin <=> Phosphatidylglycerol. 2 Phosphatidylglycerol <=> Cardiolipin + Glycerol (R07390, EC 2.7.8.-). Catalysed by cardiolipin synthase A/B: cls (IZR02_02770).
D-Glucose 6-phosphate <=> D-Glucose. ATP + D-Glucose <=> ADP + D-Glucose 6-phosphate (R00299, EC 2.7.1.2). Catalysed by glucokinase: IZR02_15380; glucokinase: IZR02_00765, IZR02_01455, IZR02_04405, IZR02_07190, IZR02_16285.
D-Glucose 6-phosphate <=> D-Fructose 6-phosphate (R00771, EC 5.3.1.9). Catalysed by glucose-6-phosphate isomerase: IZR02_09320; glucose-6-phosphate isomerase, archaeal: IZR02_14890.
D-Ornithine <=> D-Arginine. D-Arginine + H2O <=> D-Ornithine + Urea (R02458, EC 3.5.3.10). Catalysed by guanidinobutyrase / D-arginase: speB (IZR02_15715).
Lactosylceramide sulfate <=> Gangliotriaosylceramide-II3 sulfate. Gangliotriaosylceramide-II3 sulfate + H2O <=> Lactosylceramide sulfate + N-Acetyl-D-galactosamine (R12963, EC 3.2.1.52). Catalysed by hexosaminidase: IZR02_04440.
Cys-Gly <=> Glycine + L-Cysteine. Cys-Gly + H2O <=> L-Cysteine + Glycine (R00899, EC 3.4.11.1, 3.4.11.2). Catalysed by leucyl aminopeptidase: IZR02_08810; aminopeptidase N: pepN (IZR02_07310), pepN (IZR02_07840).
R-S-Cysteinylglycine <=> S-Substituted L-cysteine. R-S-Cysteinylglycine + H2O <=> S-Substituted L-cysteine + Glycine (R04951, EC 3.4.11.1, 3.4.11.2). Catalysed by leucyl aminopeptidase: IZR02_08810; aminopeptidase N: pepN.
Glutathione disulfide <=> Glutathione. Hydrogen peroxide + 2 Glutathione <=> Glutathione disulfide + 2 H2O (R00274, EC 1.11.1.9). Catalysed by glutathione peroxidase: IZR02_09395.
L-Fucose <=> L-Fucono-1,5-lactone. L-Fucose + NAD+ <=> L-Fucono-1,5-lactone + NADH + H+ (R08926, EC 1.1.1.122). Catalysed by D-threo-aldose 1-dehydrogenase: IZR02_14825, IZR02_14950.
L-Fucono-1,5-lactone <=> L-Fuconate. L-Fucono-1,5-lactone + H2O <=> L-Fuconate (R10689, EC 3.1.1.120). Catalysed by L-fucono-1,5-lactonase: IZR02_14830.
Nitroalkane <=> Nitrite. Ethylnitronate + Oxygen + Reduced FMN <=> Acetaldehyde + Nitrite + FMN + H2O (R00025, EC 1.13.12.16). Catalysed by nitronate monooxygenase: IZR02_13510.
Peptide <=> L-Proline. Peptide + H2O <=> L-Proline + Peptide (R00135, EC 3.4.11.5). Catalysed by proline iminopeptidase: pip (IZR02_02470).
4-Carboxy-4-hydroxy-2-oxoadipate <=> Oxaloacetate. 4-Carboxy-4-hydroxy-2-oxoadipate <=> Oxaloacetate + Pyruvate (R00350, EC 4.1.3.17). Catalysed by 4-hydroxy-4-methyl-2-oxoglutarate aldolase: ligK.
4-Hydroxy-2-oxoglutarate <=> Glyoxylate. 4-Hydroxy-2-oxoglutarate <=> Pyruvate + Glyoxylate (R00470, EC 4.1.3.42). Catalysed by 2-dehydro-3-deoxyphosphogluconate aldolase / (4S)-4-hydroxy-2-oxoglutarate aldolase: IZR02_15065.
ITP <=> IMP. ITP + H2O <=> IMP + Diphosphate (R00720, EC 3.6.1.66). Catalysed by XTP/dITP diphosphohydrolase: rdgB.
ITP <=> IDP. ATP + IDP <=> ADP + ITP (R00722, EC 2.7.4.6). Catalysed by nucleoside-diphosphate kinase: ndk.
Ethanol <=> Acetaldehyde. Ethanol + NADP+ <=> Acetaldehyde + NADPH + H+ (R00746, EC 1.1.1.2). Catalysed by alcohol dehydrogenase (NADP+): IZR02_02325.
Ethanol <=> Acetaldehyde. Ethanol + NAD+ <=> Acetaldehyde + NADH + H+ (R00754, EC 1.1.1.1). Catalysed by S-(hydroxymethyl)glutathione dehydrogenase / alcohol dehydrogenase: IZR02_09360; alcohol dehydrogenase, propanol-preferring: IZR02_03105.
D-Sorbitol <=> D-Fructose. D-Sorbitol + NAD+ <=> D-Fructose + NADH + H+ (R00875, EC 1.1.1.14). Catalysed by L-iditol 2-dehydrogenase: IZR02_15915.
D-Ribose <=> D-Ribose 5-phosphate. ATP + D-Ribose <=> ADP + D-Ribose 5-phosphate (R01051, EC 2.7.1.15). Catalysed by ribokinase: IZR02_00175, IZR02_12850, IZR02_14985.
O-Acetyl-L-homoserine <=> L-Homocysteine. O-Acetyl-L-homoserine + Hydrogen sulfide <=> L-Homocysteine + Acetate (R01287, EC 2.5.1.49). Catalysed by O-acetylhomoserine (thiol)-lyase: IZR02_06150, IZR02_07360, IZR02_10085.
Deoxycytidine <=> dCMP. dCMP + H2O <=> Deoxycytidine + Orthophosphate (R01664, EC 3.1.3.5). Catalysed by 5'-nucleotidase: IZR02_15310.
Pyridoxal <=> Pyridoxamine. Pyridoxamine + H2O + Oxygen <=> Pyridoxal + Ammonia + Hydrogen peroxide (R01710, EC 1.4.3.5). Catalysed by pyridoxamine 5'-phosphate oxidase: IZR02_09215.
Pyridoxal <=> Pyridoxine. Pyridoxine + Oxygen <=> Pyridoxal + Hydrogen peroxide (R01711, EC 1.4.3.5). Catalysed by pyridoxamine 5'-phosphate oxidase: IZR02_09215.
O-Acetyl-L-homoserine <=> L-Homoserine. Acetyl-CoA + L-Homoserine <=> CoA + O-Acetyl-L-homoserine (R01776, EC 2.3.1.31). Catalysed by homoserine O-acetyltransferase/O-succinyltransferase: IZR02_06145.
O-Acetyl-L-homoserine <=> L-Homocysteine. O-Acetyl-L-homoserine + Thiosulfate + Thioredoxin + H+ <=> L-Homocysteine + Sulfite + Thioredoxin disulfide + Acetate (R02026). Catalysed by cystathionine gamma-synthase: IZR02_12675; O-acetylhomoserine (thiol)-lyase: IZR02_06150, IZR02_07360, IZR02_10085.
Imidazole-4-acetaldehyde <=> Imidazole-4-acetate. Imidazole-4-acetaldehyde + NAD+ + H2O <=> Imidazole-4-acetate + NADH + H+ (R04065, EC 1.2.1.3). Catalysed by aldehyde dehydrogenase (NAD+): IZR02_09915.
Mannitol <=> D-Mannitol 1-phosphate. D-Mannitol 1-phosphate + H2O <=> Mannitol + Orthophosphate (R02167, EC 3.1.3.22). Catalysed by mannitol-1-/sugar-/sorbitol-6-phosphatase: IZR02_04740, IZR02_13720.
D-Mannitol 1-phosphate <=> D-Fructose 6-phosphate. D-Mannitol 1-phosphate + NAD+ <=> D-Fructose 6-phosphate + NADH + H+ (R00758, EC 1.1.1.17). Catalysed by mannitol-1-phosphate 5-dehydrogenase: IZR02_11435.
Nicotinamide-beta-riboside <=> Nicotinamide. Nicotinamide-beta-riboside + Orthophosphate <=> Nicotinamide + alpha-D-Ribose 1-phosphate (R02294, EC 2.4.2.1). Catalysed by purine-nucleoside phosphorylase: IZR02_11390; purine-nucleoside phosphorylase: deoD.
Nicotinamide-beta-riboside <=> Nicotinamide D-ribonucleotide. Nicotinamide D-ribonucleotide + H2O <=> Nicotinamide-beta-riboside + Orthophosphate (R02323, EC 3.1.3.5). Catalysed by 5'-nucleotidase: IZR02_15310.
Nicotinamide D-ribonucleotide <=> NAD+. NAD+ + H2O <=> AMP + Nicotinamide D-ribonucleotide (R00103, EC 3.6.1.22). Catalysed by NAD+ diphosphatase: nudC.
Nicotinamide D-ribonucleotide <=> NAD+. ATP + Nicotinamide D-ribonucleotide <=> Diphosphate + NAD+ (R00137, EC 2.7.7.18). Catalysed by nicotinate-nucleotide adenylyltransferase: IZR02_09675.
Nicotinamide D-ribonucleotide <=> Nicotinate D-ribonucleotide. Nicotinamide D-ribonucleotide + H2O <=> Nicotinate D-ribonucleotide + Ammonia (R02322, EC 3.5.1.42). Catalysed by nicotinamide-nucleotide amidase: IZR02_06930, IZR02_13550.
L-Rhamnose <=> L-Rhamnulose (R02437, EC 5.3.1.14). Catalysed by L-rhamnose isomerase / sugar isomerase: rhaI (IZR02_02820).
L-Rhamnulose <=> L-Rhamnulose 1-phosphate. ATP + L-Rhamnulose <=> ADP + L-Rhamnulose 1-phosphate (R03014, EC 2.7.1.5). Catalysed by rhamnulokinase: IZR02_02805.
Deoxycytidine <=> Deoxyuridine. Deoxycytidine + H2O <=> Deoxyuridine + Ammonia (R02485, EC 3.5.4.5). Catalysed by cytidine deaminase: IZR02_11465.
Deoxyuridine <=> dUMP. ATP + Deoxyuridine <=> ADP + dUMP (R02099, EC 2.7.1.21). Catalysed by thymidine kinase: IZR02_12530.
Deoxyuridine <=> dUMP. dUMP + H2O <=> Deoxyuridine + Orthophosphate (R02102, EC 3.1.3.5). Catalysed by 5'-nucleotidase: IZR02_15310.
Deoxyuridine <=> Uracil. Deoxyuridine + Orthophosphate <=> Uracil + 2-Deoxy-D-ribose 1-phosphate (R02484, EC 2.4.2.4, 2.4.2.1). Catalysed by thymidine phosphorylase: IZR02_11460; purine-nucleoside phosphorylase: IZR02_11390; purine-nucleoside phosphorylase: deoD.
Mannitol <=> D-Mannitol 1-phosphate. Protein N(pi)-phospho-L-histidine + Mannitol <=> Protein histidine + D-Mannitol 1-phosphate (R02704, EC 2.7.1.197). Catalysed by mannitol PTS system EIIA component: IZR02_11430; mannitol PTS system EIICBA or EIICB component: IZR02_11425.
beta-D-Fructose 6-phosphate <=> alpha-D-Glucose 6-phosphate. alpha-D-Glucose 6-phosphate <=> beta-D-Fructose 6-phosphate (R02740, EC 5.3.1.9). Catalysed by glucose-6-phosphate isomerase: IZR02_09320; glucose-6-phosphate isomerase, archaeal: IZR02_14890.
2-Deoxy-D-ribose 5-phosphate <=> D-Glyceraldehyde 3-phosphate. 2-Deoxy-D-ribose 5-phosphate <=> D-Glyceraldehyde 3-phosphate + Acetaldehyde (R01066, EC 4.1.2.4). Catalysed by deoxyribose-phosphate aldolase: deoC (IZR02_09920).
2-Deoxy-D-ribose 5-phosphate <=> Deoxyribose. 2-Deoxy-D-ribose 5-phosphate + ADP <=> Deoxyribose + ATP (R02750, EC 2.7.1.15). Catalysed by ribokinase: IZR02_00175, IZR02_12850, IZR02_14985.
3-Oxoacyl-[acyl-carrier protein] <=> (3R)-3-Hydroxyacyl-[acyl-carrier protein]. (3R)-3-Hydroxyacyl-[acyl-carrier protein] + NADP+ <=> 3-Oxoacyl-[acyl-carrier protein] + NADPH + H+ (R02767, EC 1.1.1.100). Catalysed by 3-oxoacyl-[acyl-carrier protein] reductase: IZR02_01095, IZR02_01120, IZR02_04815, IZR02_09190.
UDP-N-acetylmuramoyl-L-alanine <=> UDP-N-acetylmuramoyl-L-alanyl-D-glutamate. ATP + UDP-N-acetylmuramoyl-L-alanine + D-Glutamate <=> ADP + Orthophosphate + UDP-N-acetylmuramoyl-L-alanyl-D-glutamate (R02783, EC 6.3.2.9). Catalysed by UDP-N-acetylmuramoylalanine--D-glutamate ligase: IZR02_10300.
UDP-N-acetylmuramoyl-L-alanyl-gamma-D-glutamyl-L-lysine <=> UDPMurNAc(oyl-L-Ala-D-gamma-Glu-L-Lys-D-Ala-D-Ala). ATP + UDP-N-acetylmuramoyl-L-alanyl-gamma-D-glutamyl-L-lysine + D-Alanyl-D-alanine <=> ADP + Orthophosphate + UDPMurNAc(oyl-L-Ala-D-gamma-Glu-L-Lys-D-Ala-D-Ala) (R04573, EC 6.3.2.10). Catalysed by UDP-N-acetylmuramoyl-tripeptide--D-alanyl-D-alanine ligase: IZR02_10310.
UDPMurNAc(oyl-L-Ala-D-gamma-Glu-L-Lys-D-Ala-D-Ala) <=> MurAc(oyl-L-Ala-D-gamma-Glu-L-Lys-D-Ala-D-Ala)-diphospho-undecaprenol. UDPMurNAc(oyl-L-Ala-D-gamma-Glu-L-Lys-D-Ala-D-Ala) + di-trans,poly-cis-Undecaprenyl phosphate <=> UMP + MurAc(oyl-L-Ala-D-gamma-Glu-L-Lys-D-Ala-D-Ala)-diphospho-undecaprenol (R05629, EC 2.7.8.13). Catalysed by phospho-N-acetylmuramoyl-pentapeptide-transferase: IZR02_10305.
MurAc(oyl-L-Ala-D-gamma-Glu-L-Lys-D-Ala-D-Ala)-diphospho-undecaprenol <=> Undecaprenyl-diphospho-N-acetylmuramoyl-(N-acetylglucosamine)-L-alanyl-gamma-D-glutamyl-L-lysyl-D-alanyl-D-alanine. MurAc(oyl-L-Ala-D-gamma-Glu-L-Lys-D-Ala-D-Ala)-diphospho-undecaprenol + UDP-N-acetyl-alpha-D-glucosamine <=> Undecaprenyl-diphospho-N-acetylmuramoyl-(N-acetylglucosamine)-L-alanyl-gamma-D-glutamyl-L-lysyl-D-alanyl-D-alanine + UDP (R05662, EC 2.4.1.227). Catalysed by UDP-N-acetylglucosamine--N-acetylmuramyl-(pentapeptide) pyrophosphoryl-undecaprenol N-acetylglucosamine transferase: IZR02_10290.
XTP <=> Xanthosine 5'-phosphate. XTP + H2O <=> Xanthosine 5'-phosphate + Diphosphate (R02720, EC 3.6.1.66). Catalysed by XTP/dITP diphosphohydrolase: rdgB.
Pantetheine <=> Pantetheine 4'-phosphate. ATP + Pantetheine <=> ADP + Pantetheine 4'-phosphate (R02971, EC 2.7.1.33). Catalysed by type I pantothenate kinase: IZR02_03810.
3-Mercaptolactate <=> Mercaptopyruvate. 3-Mercaptolactate + NAD+ <=> Mercaptopyruvate + NADH + H+ (R03104, EC 1.1.1.27). Catalysed by L-lactate dehydrogenase: IZR02_08955.
UDP-N-acetylmuramoyl-L-alanine <=> UDP-N-acetylmuramate. ATP + UDP-N-acetylmuramate + L-Alanine <=> ADP + Orthophosphate + UDP-N-acetylmuramoyl-L-alanine (R03193, EC 6.3.2.8). Catalysed by UDP-N-acetylmuramate--alanine ligase: murC (IZR02_10285).
O-Acetyl-L-homoserine <=> L-Cystathionine. O-Acetyl-L-homoserine + L-Cysteine <=> L-Cystathionine + Acetate (R03217, EC 2.5.1.48). Catalysed by cystathionine gamma-synthase: IZR02_12675.
4-Trimethylammoniobutanal <=> 4-Trimethylammoniobutanoate. 4-Trimethylammoniobutanal + NAD+ + H2O <=> 4-Trimethylammoniobutanoate + NADH + H+ (R03283, EC 1.2.1.3). Catalysed by aldehyde dehydrogenase (NAD+): IZR02_09915.
Carbamate <=> Carbamoyl phosphate. ATP + Carbamate <=> ADP + Carbamoyl phosphate (R01395, EC 6.3.5.5). Catalysed by carbamoyl-phosphate synthase large subunit: IZR02_04115, carB; carbamoyl-phosphate synthase small subunit: carA.
D-Allose 6-phosphate <=> D-Allulose 6-phosphate (R09030, EC 5.3.1.6). Catalysed by ribose 5-phosphate isomerase B: IZR02_07850.
L-Selenocysteine <=> L-Alanine + Hydrogen selenide. L-Selenocysteine + Reduced acceptor <=> Hydrogen selenide + L-Alanine + Acceptor (R03599, EC 4.4.1.16). Catalysed by cysteine desulfurase / selenocysteine lyase: IZR02_02900.
2-Dehydro-3-deoxy-L-fuconate <=> L-Fuconate. L-Fuconate <=> 2-Dehydro-3-deoxy-L-fuconate + H2O (R03688, EC 4.2.1.68). Catalysed by L-fuconate dehydratase: IZR02_14955.
Aminoacetone <=> Methylglyoxal. Aminoacetone + H2O + Oxygen <=> Methylglyoxal + Ammonia + Hydrogen peroxide (R02529, EC 1.4.3.21). Catalysed by primary-amine oxidase: IZR02_04800.
Phylloquinone <=> Phylloquinol. Phylloquinone + NADH + H+ <=> Phylloquinol + NAD+ (R03816, EC 1.6.5.2). Catalysed by NAD(P)H dehydrogenase (quinone): IZR02_03760.
Glutaminyl-tRNA <=> L-Glutamyl-tRNA(Gln). Glutaminyl-tRNA + L-Glutamate + Orthophosphate + ADP <=> L-Glutamyl-tRNA(Gln) + L-Glutamine + ATP + H2O (R03905, EC 6.3.5.7). Catalysed by aspartyl-tRNA(Asn)/glutamyl-tRNA(Gln) amidotransferase subunit A: gatA (IZR02_07730); aspartyl-tRNA(Asn)/glutamyl-tRNA(Gln) amidotransferase subunit B: gatB (IZR02_07735); aspartyl-tRNA(Asn)/glutamyl-tRNA(Gln) amidotransferase subunit C: gatC (IZR02_07725).
3-Hydroxyisovaleryl-CoA <=> 3-Methylcrotonyl-CoA. 3-Hydroxyisovaleryl-CoA <=> 3-Methylcrotonyl-CoA + H2O (R04137, EC 4.2.1.17). Catalysed by enoyl-CoA hydratase: IZR02_14735.
Globoside <=> alpha-D-Galactosyl-(1->4)-beta-D-galactosyl-(1->4)-beta-D-glucosyl-(1<->1)-ceramide. alpha-D-Galactosyl-(1->4)-beta-D-galactosyl-(1->4)-beta-D-glucosyl-(1<->1)-ceramide + N-Acetyl-D-galactosamine <=> Globoside + H2O (R04184, EC 3.2.1.52). Catalysed by hexosaminidase: IZR02_04440.
(2S,3S)-3-Hydroxy-2-methylbutanoyl-CoA <=> 2-Methylbut-2-enoyl-CoA. (2S,3S)-3-Hydroxy-2-methylbutanoyl-CoA <=> 2-Methylbut-2-enoyl-CoA + H2O (R04204, EC 4.2.1.17). Catalysed by enoyl-CoA hydratase: IZR02_14735.
2-Methylbut-2-enoyl-CoA <=> (S)-2-Methylbutanoyl-CoA. (S)-2-Methylbutanoyl-CoA + Acceptor <=> 2-Methylbut-2-enoyl-CoA + Reduced acceptor (R03172, EC 1.3.8.5, 1.3.8.7). Catalysed by acyl-CoA dehydrogenase: IZR02_02205; short-chain 2-methylacyl-CoA dehydrogenase: IZR02_07960.
4-Carboxy-4-hydroxy-2-oxoadipate <=> (1E)-4-Oxobut-1-ene-1,2,4-tricarboxylate. 4-Carboxy-4-hydroxy-2-oxoadipate <=> (1E)-4-Oxobut-1-ene-1,2,4-tricarboxylate + H2O (R04478, EC 4.2.1.83). Catalysed by 4-oxalmesaconate hydratase: IZR02_17795.
N-Acetyl-D-galactosaminyl-(N-acetylneuraminyl)-D-galactosyl-D-glucosylceramide <=> GM3. N-Acetyl-D-galactosaminyl-(N-acetylneuraminyl)-D-galactosyl-D-glucosylceramide + H2O <=> GM3 + N-Acetyl-D-galactosamine (R04586, EC 3.2.1.52). Catalysed by hexosaminidase: IZR02_04440.
Phenylpropanoate <=> cis-3-(Carboxy-ethyl)-3,5-cyclo-hexadiene-1,2-diol. Phenylpropanoate + Oxygen + NADH + H+ <=> cis-3-(Carboxy-ethyl)-3,5-cyclo-hexadiene-1,2-diol + NAD+ (R06782, EC 1.14.12.19). Catalysed by 3-phenylpropionate/trans-cinnamate dioxygenase ferredoxin reductase component: IZR02_17515; 3-phenylpropionate/trans-cinnamate dioxygenase ferredoxin component: IZR02_09280.
5-Hydroxyindoleacetaldehyde <=> 5-Hydroxyindoleacetate. 5-Hydroxyindoleacetaldehyde + NAD+ + H2O <=> 5-Hydroxyindoleacetate + H+ + NADH (R04903, EC 1.2.1.3). Catalysed by aldehyde dehydrogenase (NAD+): IZR02_09915.
L-Selenocysteine <=> L-Selenocystathionine. O-Phosphorylhomoserine + L-Selenocysteine <=> L-Selenocystathionine + Orthophosphate (R04944, EC 2.5.1.48). Catalysed by cystathionine gamma-synthase: IZR02_12675.
L-Selenocystathionine <=> Selenohomocysteine. L-Selenocystathionine + H2O <=> Selenohomocysteine + Ammonia + Pyruvate (R04941, EC 4.4.1.13). Catalysed by cysteine-S-conjugate beta-lyase: IZR02_09265.
Selenohomocysteine <=> L-Selenomethionine. Selenohomocysteine + 5-Methyltetrahydropteroyltri-L-glutamate <=> L-Selenomethionine + Tetrahydropteroyltri-L-glutamate (R09365, EC 2.1.1.14). Catalysed by 5-methyltetrahydropteroyltriglutamate--homocysteine methyltransferase: metE.
L-Selenomethionine <=> Methaneselenol. L-Selenomethionine + H2O <=> Methaneselenol + Ammonia + 2-Oxobutanoate (R04770, EC 4.4.1.11). Catalysed by methionine-gamma-lyase: IZR02_16195.
L-Selenomethionine <=> Selenomethionyl-tRNA(Met). ATP + L-Selenomethionine + tRNA(Met) <=> AMP + Diphosphate + Selenomethionyl-tRNA(Met) (R04773, EC 6.1.1.10). Catalysed by methionyl-tRNA synthetase: IZR02_11730.
L-Selenocysteine <=> L-Selenocystathionine. O-Succinyl-L-homoserine + L-Selenocysteine <=> L-Selenocystathionine + Succinate (R04946, EC 2.5.1.48). Catalysed by cystathionine gamma-synthase: IZR02_12675.
GA2 <=> Lactosylceramide. GA2 + H2O <=> Lactosylceramide + N-Acetyl-D-galactosamine (R03492, EC 3.2.1.52). Catalysed by hexosaminidase: IZR02_04440.
trans-3-Chloroacrylic acid <=> trans-3-Chloroallyl aldehyde. trans-3-Chloroallyl aldehyde + H2O <=> trans-3-Chloroacrylic acid + 2 H+ (R05237, EC 1.2.1.3). Catalysed by aldehyde dehydrogenase (NAD+): IZR02_09915.
trans-3-Chloroallyl aldehyde <=> trans-3-Chloro-2-propene-1-ol. trans-3-Chloro-2-propene-1-ol + NAD+ <=> trans-3-Chloroallyl aldehyde + NADH + H+ (R05233, EC 1.1.1.1). Catalysed by S-(hydroxymethyl)glutathione dehydrogenase / alcohol dehydrogenase: IZR02_09360; alcohol dehydrogenase, propanol-preferring: IZR02_03105.
cis-3-Chloroacrylic acid <=> cis-3-Chloroallyl aldehyde. cis-3-Chloroallyl aldehyde + H2O <=> cis-3-Chloroacrylic acid + 2 H+ (R05238, EC 1.2.1.3). Catalysed by aldehyde dehydrogenase (NAD+): IZR02_09915.
cis-3-Chloroallyl aldehyde <=> cis-3-Chloro-2-propene-1-ol. cis-3-Chloro-2-propene-1-ol + NAD+ <=> cis-3-Chloroallyl aldehyde + NADH + H+ (R05234, EC 1.1.1.1). Catalysed by S-(hydroxymethyl)glutathione dehydrogenase / alcohol dehydrogenase: IZR02_09360; alcohol dehydrogenase, propanol-preferring: IZR02_03105.
Chloroacetic acid <=> Chloroacetaldehyde. Chloroacetaldehyde + NAD+ + H2O <=> Chloroacetic acid + NADH + H+ (R05286, EC 1.2.1.3). Catalysed by aldehyde dehydrogenase (NAD+): IZR02_09915.
Chloroacetic acid <=> Glycolate. Chloroacetic acid + H2O <=> Glycolate + Hydrochloric acid (R05287, EC 3.8.1.3). Catalysed by haloacetate dehalogenase: IZR02_02485.
L-Allothreonine <=> Glycine. L-Allothreonine <=> Glycine + Acetaldehyde (R06171, EC 4.1.2.48). Catalysed by threonine aldolase: IZR02_13400.
(R)-Lipoate <=> Lipoyl-AMP. ATP + (R)-Lipoate <=> Diphosphate + Lipoyl-AMP (R07770, EC 6.3.1.20). Catalysed by lipoate---protein ligase: IZR02_14620.
Linamarin <=> Acetone cyanohydrin. Linamarin + H2O <=> Acetone cyanohydrin + beta-D-Glucose (R10040, EC 3.2.1.21). Catalysed by beta-glucosidase: IZR02_01810; beta-glucosidase: IZR02_01895, IZR02_09555, IZR02_11735.
(S)-2-Aminobutanoate <=> 2-Oxobutanoate. (S)-2-Aminobutanoate + 2-Oxoglutarate <=> 2-Oxobutanoate + L-Glutamate (R10991, EC 2.6.1.42). Catalysed by branched-chain amino acid aminotransferase: IZR02_07250.
(R)-Lipoate <=> Enzyme N6-(lipoyl)lysine. ATP + (R)-Lipoate + [Lipoyl-carrier protein]-L-lysine <=> Protein N6-(lipoyl)lysine + AMP + Diphosphate (R11143, EC 6.3.1.20). Catalysed by lipoate---protein ligase: IZR02_14620.
(R)-Lipoate <=> Lipoylprotein. ATP + (R)-Lipoate + Glycine cleavage system H <=> Lipoylprotein + AMP + Diphosphate (R12433, EC 6.3.1.20). Catalysed by lipoate---protein ligase: IZR02_14620.
Dihydrolipoate <=> Dihydrolipoyl-AMP. ATP + Dihydrolipoate <=> Dihydrolipoyl-AMP + Diphosphate (R12434). Catalysed by lipoate---protein ligase: IZR02_14620.
Daidzin <=> Daidzein. Daidzin + H2O <=> Daidzein + beta-D-Glucose (R13051, EC 3.2.1.21). Catalysed by beta-glucosidase: IZR02_01810; beta-glucosidase: IZR02_01895, IZR02_09555, IZR02_11735.
2-Aminoethylphosphonate <=> Phosphonoacetaldehyde. 2-Aminoethylphosphonate + Oxygen + H2O <=> Phosphonoacetaldehyde + Ammonia + Hydrogen peroxide (R13389, EC 1.5.3.27). Catalysed by 2-(methylaminoethyl)phosphonate oxidase: IZR02_13565.
Acyl-[acyl-carrier protein] + Malonyl-[acyl-carrier protein] <=> 3-Oxoacyl-[acyl-carrier protein] + CO2 + Acyl-carrier protein (R02768, EC 2.3.1.179). Catalysed by 3-oxoacyl-[acyl-carrier-protein] synthase II: IZR02_09120.

Other genes on the map
atpB (IZR02_06515): F0F1 ATP synthase subunit A [K02108]
IZR02_06525: F0F1 ATP synthase subunit B [K02109]
atpE (IZR02_06520): ATP synthase F0 subunit C [K02110]
IZR02_06535: F0F1 ATP synthase subunit alpha [K02111; EC 7.1.2.2, 7.2.2.1]
atpD (IZR02_06545): F0F1 ATP synthase subunit beta [K02112; EC 7.1.2.2, 7.2.2.1]
IZR02_06530: F0F1 ATP synthase subunit delta [K02113]
IZR02_06550: F0F1 ATP synthase subunit epsilon [K02114]
IZR02_06540: F0F1 ATP synthase subunit gamma [K02115]
ctaD (IZR02_10180): cytochrome c oxidase subunit I [K02274; EC 7.1.1.9]
coxB (IZR02_10185): cytochrome c oxidase subunit II [K02275; EC 7.1.1.9]
IZR02_10140: heme-copper oxidase subunit III [K02276; EC 7.1.1.9]
IZR02_14945: transport protein RbsD/FucU [K02431; EC 5.1.3.29]
IZR02_01160: 6-phosphogluconolactonase [K02564; EC 3.5.99.6]
nagB (IZR02_04410): glucosamine-6-phosphate deaminase [K02564; EC 3.5.99.6]
IZR02_10315: penicillin-binding protein 2 [K03587; EC 3.4.16.4]
IZR02_05085: FAD-dependent oxidoreductase [K03885; EC 1.6.5.9]
IZR02_10145: c-type cytochrome [K03889; EC 7.1.1.8]
IZR02_10150: Rieske 2Fe-2S domain-containing protein [K03890; EC 7.1.1.8]
IZR02_10155: cytochrome bc complex cytochrome b subunit [K03891; EC 7.1.1.8]
IZR02_00130: penicillin-binding protein 2 [K05364]
IZR02_15120: D-alanyl-D-alanine carboxypeptidase [K07258; EC 3.4.16.4]
IZR02_01575: M15 family metallopeptidase [K07260; EC 3.4.17.14]
IZR02_02200: M15 family metallopeptidase [K07260; EC 3.4.17.14]
IZR02_10525: hypothetical protein [K19200]
IZR02_10175: cytochrome c oxidase subunit 4 [K27109; EC 7.1.1.9]

This pathway is Metabolic pathways - Microbacterium paraoxydans.
KEGG pathway mpao01100

Modules complete in this genome
Valine/isoleucine biosynthesis, pyruvate => valine / 2-oxobutanoate => isoleucine (M00019)
Serine biosynthesis, glycerate-3P => serine (M00020)
Cysteine biosynthesis, serine => cysteine (M00021)
Shikimate pathway, phosphoenolpyruvate + erythrose-4P => chorismate (M00022)
GABA (gamma-Aminobutyrate) shunt (M00027)
C10-C20 isoprenoid biosynthesis, bacteria (M00364)
C10-C20 isoprenoid biosynthesis, archaea (M00365)
Histidine biosynthesis, PRPP => histidine (M00026)
Ornithine biosynthesis, glutamate => ornithine (M00028)
De novo purine biosynthesis, PRPP + glutamine => IMP (M00048)
Adenine ribonucleotide biosynthesis, IMP => ADP,ATP (M00049)
Guanine ribonucleotide biosynthesis, IMP => GDP,GTP (M00050)
Pyrimidine ribonucleotide biosynthesis, UMP => UDP/UTP,CDP/CTP (M00052)
Deoxyribonucleotide biosynthesis, ADP/GDP/CDP/UDP => dATP/dGTP/dCTP/dUTP (M00053)
beta-Oxidation, acyl-CoA synthesis (M00086)
Histidine degradation, histidine => N-formiminoglutamate => glutamate (M00045)
Succinate dehydrogenase, prokaryotes (M00149)
Citrate cycle, first carbon oxidation, oxaloacetate => 2-oxoglutarate (M00010)
Citrate cycle, second carbon oxidation, 2-oxoglutarate => oxaloacetate (M00011)
Glyoxylate cycle (M00012)
Glycolysis, core module involving three-carbon compounds (M00002)
Gluconeogenesis, oxaloacetate => fructose-6P (M00003)
Pentose phosphate pathway (Pentose phosphate cycle) (M00004)
PRPP biosynthesis, ribose-5P => PRPP (M00005)
Pentose phosphate pathway, oxidative phase, glucose-6P => ribulose-5P (M00006)
Glycolysis (Embden-Meyerhof pathway), glucose => pyruvate (M00001)
NAD biosynthesis, aspartate => quinolinate => NAD (M00115)
Pentose phosphate pathway, non-oxidative phase, fructose-6P => ribose-5P (M00007)
Citrate cycle (TCA cycle, Krebs cycle) (M00009)
Proline biosynthesis, glutamate => proline (M00015)
Lysine biosynthesis, succinyl-DAP pathway, aspartate => lysine (M00016)
Methionine biosynthesis, aspartate => homoserine => methionine (M00017)
Threonine biosynthesis, aspartate => homoserine => threonine (M00018)
Coenzyme A biosynthesis, pantothenate => CoA (M00120)
C5 isoprenoid biosynthesis, non-mevalonate pathway (M00096)
Cytochrome bc1 complex respiratory unit (M00151)
Cytochrome c oxidase, prokaryotes (M00155)
UDP-Glc biosynthesis, Glc => UDP-Glc (M00549)
Glycine cleavage system (M00621)
Galactose degradation, Leloir pathway, galactose => alpha-D-glucose-1P (M00632)
UDP-Gal biosynthesis, Gal => UDP-Gal (M00554)
Isoleucine biosynthesis, threonine => 2-oxobutanoate => isoleucine (M00570)
F-type ATPase, prokaryotes and chloroplasts (M00157)
Phosphate acetyltransferase-acetate kinase pathway, acetyl-CoA => acetate (M00579)
Leucine biosynthesis, 2-oxoisovalerate => 2-oxoisocaproate (M00432)
CAM (Crassulacean acid metabolism), dark (M00168)
Pyruvate oxidation, pyruvate => acetyl-CoA (M00307)
Arginine biosynthesis, ornithine => arginine (M00844)
dTDP-L-Rha biosynthesis, Glc-1P => dTDP-L-Rha (M00793)
Lipoic acid biosynthesis, plants and bacteria, octanoyl-ACP => dihydrolipoyl-E2/H (M00881)
Pyrimidine deoxyribonucleotide biosynthesis, UDP => dTTP (M00938)
Proline degradation, proline => glutamate (M00970)
Pyridoxal phosphate biosynthesis, R5P + glyceraldehyde-3P + glutamine => pyridoxal-P (M00916)
Thiamine salvage pathway, HMP/HET => TMP (M00899)
Ornithine-ammonia cycle (M00978)
UDP-Galf biosynthesis, UDP-Glc => UDP-Galf (M01004)
GDP-Man biosynthesis, Fru-6P => GDP-Man (M01000)

Related pathways
Glycolysis / Gluconeogenesis; Citrate cycle (TCA cycle); Pentose phosphate pathway; Pentose and glucuronate interconversions; Fructose and mannose metabolism; Galactose metabolism; Ascorbate and aldarate metabolism; Fatty acid biosynthesis; Fatty acid degradation; Mycolic acid biosynthesis; Secondary bile acid biosynthesis; Ubiquinone and other terpenoid-quinone biosynthesis; Oxidative phosphorylation; Arginine biosynthesis; Purine metabolism; Pyrimidine metabolism; Alanine, aspartate and glutamate metabolism; Glycine, serine and threonine metabolism; Monobactam biosynthesis; Cysteine and methionine metabolism; Valine, leucine and isoleucine degradation; Valine, leucine and isoleucine biosynthesis; Lysine biosynthesis; Lysine degradation; Penicillin and cephalosporin biosynthesis; Arginine and proline metabolism; Carbapenem biosynthesis; Histidine metabolism; Tyrosine metabolism; Phenylalanine metabolism; Benzoate degradation; Tryptophan metabolism; Phenylalanine, tyrosine and tryptophan biosynthesis; Novobiocin biosynthesis; beta-Alanine metabolism; Taurine and hypotaurine metabolism; Selenocompound metabolism; Cyanoamino acid metabolism; D-Amino acid metabolism; Glutathione metabolism; Starch and sucrose metabolism; Other glycan degradation; Other types of O-glycan biosynthesis; Mannose type O-glycan biosynthesis; Amino sugar and nucleotide sugar metabolism; Streptomycin biosynthesis; Polyketide sugar unit biosynthesis; Acarbose and validamycin biosynthesis; O-Antigen nucleotide sugar biosynthesis; O-Antigen repeat unit biosynthesis; Exopolysaccharide biosynthesis; Peptidoglycan biosynthesis; Teichoic acid biosynthesis; Glycerolipid metabolism; Inositol phosphate metabolism; Glycerophospholipid metabolism; Arabinogalactan biosynthesis - Mycobacterium; alpha-Linolenic acid metabolism; Sphingolipid metabolism; Pyruvate metabolism; Chloroalkane and chloroalkene degradation; Naphthalene degradation; Aminobenzoate degradation; Glyoxylate and dicarboxylate metabolism; Nitrotoluene degradation; Propanoate metabolism; Styrene degradation; Butanoate metabolism; C5-Branched dibasic acid metabolism; One carbon pool by folate; Methane metabolism; Carbon fixation by Calvin cycle; Other carbon fixation pathways; Thiamine metabolism; Riboflavin metabolism; Vitamin B6 metabolism; Nicotinate and nicotinamide metabolism; Pantothenate and CoA biosynthesis; Biotin metabolism; Lipoic acid metabolism; Folate biosynthesis; Porphyrin metabolism; Terpenoid backbone biosynthesis; Carotenoid biosynthesis; Pinene, camphor and geraniol degradation; Nitrogen metabolism; Sulfur metabolism; Degradation of flavonoids; Biosynthesis of various plant secondary metabolites; Biosynthesis of unsaturated fatty acids
